Pathway: Biosynthesis of cofactors - Azospirillum doebereinerae (part 1 of 2)
KEGG pathway adj01240
Organism: Azospirillum doebereinerae (Prokaryotes > Bacteria > Alphaproteobacteria > Azospirillum)
Projected from a reference pathway through KEGG orthologs, so not all of it need apply to this organism.
Class: Pathway map

[Cobalamin biosynthesis, cobyrinate a,c-diamide => cobalamin (module M00122, complete in this genome)]
Step 1: Cob(II)yrinate a,c diamide => Adenosyl cobyrinate a,c diamide. 2 ATP + 2 Cob(II)yrinate a,c diamide + [Reduced NADPH---hemoprotein reductase] <=> 2 Triphosphate + 2 Adenosyl cobyrinate a,c diamide + [Oxidized NADPH---hemoprotein reductase] (R12184, EC 2.5.1.17). Catalysed by cob(I)alamin adenosyltransferase: ACIU1J_22580; cob(I)alamin adenosyltransferase: cobO (ACIU1J_03135).
Step 2: Adenosyl cobyrinate a,c diamide => Adenosyl cobyrinate hexaamide. Adenosyl cobyrinate a,c diamide + 4 L-Glutamine + 4 ATP + 4 H2O <=> Adenosyl cobyrinate hexaamide + 4 L-Glutamate + 4 Orthophosphate + 4 ADP (R05225, EC 6.3.5.10). Catalysed by adenosylcobyric acid synthase: ACIU1J_03140.
Step 3: Adenosyl cobyrinate hexaamide => Adenosyl cobinamide. ATP + Adenosyl cobyrinate hexaamide + (R)-1-Aminopropan-2-ol <=> ADP + Orthophosphate + Adenosyl cobinamide (R07302, EC 6.3.1.10). Catalysed by cobalamin biosynthesis protein CobC: ACIU1J_03160; adenosylcobinamide-phosphate synthase: cbiB (ACIU1J_03155), ACIU1J_10555.
Step 4: Adenosyl cobinamide => Adenosyl cobinamide phosphate. Adenosyl cobinamide + ATP <=> Adenosyl cobinamide phosphate + ADP (R05221, EC 2.7.1.156). Catalysed by adenosylcobinamide kinase / adenosylcobinamide-phosphate guanylyltransferase: cobU (ACIU1J_03130). Alternatively: Adenosyl cobinamide + GTP <=> Adenosyl cobinamide phosphate + GDP (R06558, EC 2.7.1.156). Catalysed by adenosylcobinamide kinase / adenosylcobinamide-phosphate guanylyltransferase: cobU.
Alternative to steps 3-4: Adenosyl cobyrinate hexaamide => Adenosyl cobinamide phosphate. Adenosyl cobyrinate hexaamide + D-1-Aminopropan-2-ol O-phosphate + ATP <=> Adenosyl cobinamide phosphate + ADP + Orthophosphate (R06529, EC 6.3.1.10). Catalysed by cobalamin biosynthesis protein CobC: ACIU1J_03160; adenosylcobinamide-phosphate synthase: cbiB, ACIU1J_10555.
Step 5: Adenosyl cobinamide phosphate => Adenosine-GDP-cobinamide. Adenosyl cobinamide phosphate + GTP <=> Adenosine-GDP-cobinamide + Diphosphate (R05222, EC 2.7.7.62). Catalysed by adenosylcobinamide kinase / adenosylcobinamide-phosphate guanylyltransferase: cobU.
Step 6: New starting compound: Dimethylbenzimidazole => N1-(5-Phospho-alpha-D-ribosyl)-5,6-dimethylbenzimidazole. Nicotinate D-ribonucleotide + Dimethylbenzimidazole <=> Nicotinate + N1-(5-Phospho-alpha-D-ribosyl)-5,6-dimethylbenzimidazole + H+ (R04148, EC 2.4.2.21). Catalysed by nicotinate-nucleotide--dimethylbenzimidazole phosphoribosyltransferase: cobT (ACIU1J_15355).
Step 7: N1-(5-Phospho-alpha-D-ribosyl)-5,6-dimethylbenzimidazole => alpha-Ribazole. N1-(5-Phospho-alpha-D-ribosyl)-5,6-dimethylbenzimidazole + H2O <=> alpha-Ribazole + Orthophosphate (R04594, EC 3.1.3.73). Catalysed by alpha-ribazole phosphatase: ACIU1J_16185.
Step 8: Adenosine-GDP-cobinamide + alpha-Ribazole => Cobamide coenzyme. Cobamide coenzyme + GMP <=> Adenosine-GDP-cobinamide + alpha-Ribazole (R05223, EC 2.7.8.26). Catalysed by adenosylcobinamide-GDP ribazoletransferase: cobS (ACIU1J_16190).

[NAD biosynthesis, aspartate => quinolinate => NAD (module M00115, complete in this genome)]
Step 1: L-Aspartate => Iminoaspartate. L-Aspartate + Oxygen <=> Iminoaspartate + Hydrogen peroxide (R00481, EC 1.4.3.16). Catalysed by L-aspartate oxidase: ACIU1J_20385.
Step 2: Iminoaspartate => Quinolinate. Quinolinate + 2 H2O + Orthophosphate <=> Iminoaspartate + Glycerone phosphate (R04292, EC 2.5.1.72). Catalysed by quinolinate synthase: nadA (ACIU1J_20390).
Step 3: Quinolinate => Nicotinate D-ribonucleotide. Nicotinate D-ribonucleotide + Diphosphate + CO2 <=> Quinolinate + 5-Phospho-alpha-D-ribose 1-diphosphate (R03348, EC 2.4.2.19). Catalysed by nicotinate-nucleotide pyrophosphorylase (carboxylating): nadC (ACIU1J_20380).
Step 4: Nicotinate D-ribonucleotide => Deamino-NAD+. ATP + Nicotinate D-ribonucleotide <=> Diphosphate + Deamino-NAD+ (R03005, EC 2.7.7.18). Catalysed by nicotinate-nucleotide adenylyltransferase: ACIU1J_13390.
Step 5: Deamino-NAD+ => NAD+. ATP + Deamino-NAD+ + Ammonia <=> AMP + Diphosphate + NAD+ (R00189, EC 6.3.1.5). Catalysed by NAD+ synthase: nadE (ACIU1J_17030), ACIU1J_25060. Alternatively: ATP + Deamino-NAD+ + L-Glutamine + H2O <=> AMP + Diphosphate + NAD+ + L-Glutamate (R00257, EC 6.3.5.1). Catalysed by NAD+ synthase (glutamine-hydrolysing): ACIU1J_29715.

[Coenzyme A biosynthesis, pantothenate => CoA (module M00120, complete in this genome)]
Step 1: Pantothenate => D-4'-Phosphopantothenate. ATP + Pantothenate <=> ADP + D-4'-Phosphopantothenate (R03018, EC 2.7.1.33). Catalysed by type III pantothenate kinase: ACIU1J_19240.
Step 2: D-4'-Phosphopantothenate => (R)-4'-Phosphopantothenoyl-L-cysteine. CTP + D-4'-Phosphopantothenate + L-Cysteine <=> CMP + Diphosphate + (R)-4'-Phosphopantothenoyl-L-cysteine (R04231, EC 6.3.2.5). Catalysed by phosphopantothenoylcysteine decarboxylase / phosphopantothenate---cysteine ligase: coaBC (ACIU1J_10900).
Step 3: (R)-4'-Phosphopantothenoyl-L-cysteine => Pantetheine 4'-phosphate. (R)-4'-Phosphopantothenoyl-L-cysteine <=> Pantetheine 4'-phosphate + CO2 (R03269, EC 4.1.1.36). Catalysed by phosphopantothenoylcysteine decarboxylase / phosphopantothenate---cysteine ligase: coaBC.
Step 4: Pantetheine 4'-phosphate => Dephospho-CoA. ATP + Pantetheine 4'-phosphate <=> Diphosphate + Dephospho-CoA (R03035, EC 2.7.7.3). Catalysed by pantetheine-phosphate adenylyltransferase: coaD (ACIU1J_05495).
Step 5: Dephospho-CoA => CoA. ATP + Dephospho-CoA <=> ADP + CoA (R00130, EC 2.7.1.24). Catalysed by dephospho-CoA kinase: coaE (ACIU1J_11530).

[Molybdenum cofactor biosynthesis, GTP => molybdenum cofactor (module M00880, complete in this genome)]
Step 1: GTP => (8S)-3',8-Cyclo-7,8-dihydroguanosine 5'-triphosphate. GTP + S-Adenosyl-L-methionine + Reduced acceptor <=> (8S)-3',8-Cyclo-7,8-dihydroguanosine 5'-triphosphate + 5'-Deoxyadenosine + L-Methionine + Acceptor (R09394, EC 4.1.99.22). Catalysed by GTP 3',8-cyclase: moaA (ACIU1J_01565).
Step 2: (8S)-3',8-Cyclo-7,8-dihydroguanosine 5'-triphosphate => Precursor Z. (8S)-3',8-Cyclo-7,8-dihydroguanosine 5'-triphosphate + H2O <=> Precursor Z + Diphosphate (R11372, EC 4.6.1.17). Catalysed by cyclic pyranopterin monophosphate synthase: moaC (ACIU1J_04965).
Step 3: Precursor Z => Molybdopterin. Precursor Z + 2 Thiocarboxy-[sulfur-carrier protein] <=> Molybdopterin + 2 Sulfur-carrier protein (R09395, EC 2.8.1.12). Catalysed by molybdopterin synthase catalytic subunit: moaE (ACIU1J_03950).
Step 4: Molybdopterin => Adenylated molybdopterin. ATP + Molybdopterin <=> Diphosphate + Adenylated molybdopterin (R09726, EC 2.7.7.75). Catalysed by molybdopterin adenylyltransferase: mog (ACIU1J_19695).
Step 5: Adenylated molybdopterin => Molybdoenzyme molybdenum cofactor. Adenylated molybdopterin + Molybdate <=> Molybdoenzyme molybdenum cofactor + AMP + H2O (R09735, EC 2.10.1.1). Catalysed by molybdopterin molybdotransferase: glp (ACIU1J_02415), glp (ACIU1J_04970).

[Adenine ribonucleotide biosynthesis, IMP => ADP,ATP (module M00049, complete in this genome)]
Step 1: IMP => N6-(1,2-Dicarboxyethyl)-AMP. GTP + IMP + L-Aspartate <=> GDP + Orthophosphate + N6-(1,2-Dicarboxyethyl)-AMP (R01135, EC 6.3.4.4). Catalysed by adenylosuccinate synthase: ACIU1J_18700.
Step 2: N6-(1,2-Dicarboxyethyl)-AMP => AMP. N6-(1,2-Dicarboxyethyl)-AMP <=> Fumarate + AMP (R01083, EC 4.3.2.2). Catalysed by adenylosuccinate lyase: purB (ACIU1J_01035).
Step 3: AMP => ADP. ATP + AMP <=> 2 ADP (R00127, EC 2.7.4.3). Catalysed by adenylate kinase: ACIU1J_09145.
Step 4: ADP => ATP. ATP + NDP <=> ADP + Nucleoside triphosphate (R00331, EC 2.7.4.6). Catalysed by nucleoside-diphosphate kinase: ndk (ACIU1J_04840).

[Lipoic acid biosynthesis, plants and bacteria, octanoyl-ACP => dihydrolipoyl-E2/H (module M00881, complete in this genome)]
Step 1: Octanoyl-[acp] => [Lipoyl-carrier protein E2]-N6-octanoyl-L-lysine. Octanoyl-[acp] + Lipoyl-carrier protein E2 <=> [Lipoyl-carrier protein E2]-N6-octanoyl-L-lysine + Acyl-carrier protein (R12427, EC 2.3.1.181). Catalysed by lipoyl(octanoyl) transferase: lipB (ACIU1J_10280).
Step 2: [Lipoyl-carrier protein E2]-N6-octanoyl-L-lysine => Enzyme N6-(dihydrolipoyl)lysine. [Lipoyl-carrier protein E2]-N6-octanoyl-L-lysine + [Fe-S] cluster scaffold protein carrying a [4Fe-4S]2+ cluster + 2 S-Adenosyl-L-methionine + 2 Reduced [2Fe-2S] ferredoxin + 8 H+ <=> Enzyme N6-(dihydrolipoyl)lysine + [Fe-S] cluster scaffold protein + 2 Hydrogen sulfide + 4 Fe2+ + 2 L-Methionine + 2 5'-Deoxyadenosine + 2 Oxidized [2Fe-2S] ferredoxin (R12423, EC 2.8.1.8). Catalysed by lipoyl synthase: lipA (ACIU1J_03085).
Step 3: From the substrate of step 1: Octanoyl-[acp] => [Glycine cleavage system H]-N6-octanoyl-L-lysine. Octanoyl-[acp] + Glycine cleavage system H <=> [Glycine cleavage system H]-N6-octanoyl-L-lysine + Acyl-carrier protein (R12428, EC 2.3.1.181). Catalysed by lipoyl(octanoyl) transferase: lipB.
Step 4: [Glycine cleavage system H]-N6-octanoyl-L-lysine => Dihydrolipoylprotein. [Glycine cleavage system H]-N6-octanoyl-L-lysine + [Fe-S] cluster scaffold protein carrying a [4Fe-4S]2+ cluster + 2 S-Adenosyl-L-methionine + 2 Reduced [2Fe-2S] ferredoxin + 8 H+ <=> Dihydrolipoylprotein + [Fe-S] cluster scaffold protein + 2 Hydrogen sulfide + 4 Fe2+ + 2 L-Methionine + 2 5'-Deoxyadenosine + 2 Oxidized [2Fe-2S] ferredoxin (R12424, EC 2.8.1.8). Catalysed by lipoyl synthase: lipA.

[Glutathione biosynthesis, glutamate => glutathione (module M00118, complete in this genome)]
Step 1: L-Glutamate => gamma-L-Glutamyl-L-cysteine. ATP + L-Glutamate + L-Cysteine <=> ADP + Orthophosphate + gamma-L-Glutamyl-L-cysteine (R00894, EC 6.3.2.2). Catalysed by glutamate---cysteine ligase: ACIU1J_13600.
Step 2: gamma-L-Glutamyl-L-cysteine => Glutathione. ATP + gamma-L-Glutamyl-L-cysteine + Glycine <=> ADP + Orthophosphate + Glutathione (R00497, EC 6.3.2.3). Catalysed by glutathione synthase: gshB (ACIU1J_11780).

[Cobalamin biosynthesis, anaerobic, uroporphyrinogen III => sirohydrochlorin => cobyrinate a,c-diamide (module M00924, partly present)]
Step 1: Uroporphyrinogen III => Precorrin 2. 2 S-Adenosyl-L-methionine + Uroporphyrinogen III <=> 2 S-Adenosyl-L-homocysteine + Precorrin 2 (R03194, EC 2.1.1.107). Catalysed by uroporphyrin-III C-methyltransferase: cobA (ACIU1J_04055), cobA (ACIU1J_20565), cobA (ACIU1J_22925).
Step 2: Precorrin 2 => Sirohydrochlorin. Precorrin 2 + NAD+ <=> Sirohydrochlorin + NADH + H+ (R03947, EC 1.3.1.76). Catalysed by precorrin-2 dehydrogenase: ACIU1J_04060.
Step 3: Sirohydrochlorin => Cobalt-sirohydrochlorin. Reaction R05807. No gene is listed for this step.
Step 4: Cobalt-sirohydrochlorin => Cobalt-factor III. Cobalt-sirohydrochlorin + S-Adenosyl-L-methionine <=> Cobalt-factor III + S-Adenosyl-L-homocysteine (R05808, EC 2.1.1.151). Catalysed by precorrin-2/cobalt-factor-2 C20-methyltransferase: ACIU1J_20600.
Step 5: Cobalt-factor III => Cobalt-precorrin 4. S-Adenosyl-L-methionine + Cobalt-factor III + Reduced acceptor <=> S-Adenosyl-L-homocysteine + Cobalt-precorrin 4 + Acceptor (R11580, EC 2.1.1.272). Catalysed by precorrin-3B C17-methyltransferase / cobalt-factor III methyltransferase: cobJ (ACIU1J_20595).
Step 6: Cobalt-precorrin 4 => Cobalt-precorrin 5A. Cobalt-precorrin 4 + S-Adenosyl-L-methionine <=> Cobalt-precorrin 5A + S-Adenosyl-L-homocysteine (R05810, EC 2.1.1.271). Catalysed by precorrin-4/cobalt-precorrin-4 C11-methyltransferase: cobM (ACIU1J_20575).
Step 7: Cobalt-precorrin 5A => Cobalt-precorrin 5B. Cobalt-precorrin 5A + H2O <=> Cobalt-precorrin 5B + Acetaldehyde (R07772, EC 3.7.1.12). Catalysed by cobalt-precorrin 5A hydrolase: ACIU1J_20580.
Step 8: Cobalt-precorrin 5B => Cobalt-precorrin 6. Cobalt-precorrin 5B + S-Adenosyl-L-methionine <=> Cobalt-precorrin 6 + S-Adenosyl-L-homocysteine (R07773, EC 2.1.1.195). Catalysed by cobalt-precorrin-5B (C1)-methyltransferase: ACIU1J_20570.
Step 9: Cobalt-precorrin 6 => Cobalt-dihydro-precorrin 6. Cobalt-precorrin 6 + NADH + H+ <=> Cobalt-dihydro-precorrin 6 + NAD+ (R05812, EC 1.3.1.106). Catalysed by precorrin-6A/cobalt-precorrin-6A reductase: ACIU1J_20590.
Step 10: Cobalt-dihydro-precorrin 6 => Cobalt-precorrin 7. Cobalt-dihydro-precorrin 6 + S-Adenosyl-L-methionine <=> Cobalt-precorrin 7 + S-Adenosyl-L-homocysteine + CO2 (R07774, EC 2.1.1.196). Catalysed by precorrin-6B C5,15-methyltransferase / cobalt-precorrin-6B C5,C15-methyltransferase: cbiE (ACIU1J_20585).
Step 11: Cobalt-precorrin 7 => Cobalt-precorrin 8. Cobalt-precorrin 7 + S-Adenosyl-L-methionine <=> Cobalt-precorrin 8 + S-Adenosyl-L-homocysteine (R07775, EC 2.1.1.289). Catalysed by precorrin-6B C5,15-methyltransferase / cobalt-precorrin-6B C5,C15-methyltransferase: cbiE.
Step 12: Cobalt-precorrin 8 <=> Cobyrinate (R05814, EC 5.4.99.60). Catalysed by precorrin-8X/cobalt-precorrin-8 methylmutase: ACIU1J_20605.
Step 13: Cobyrinate => Cob(II)yrinate a,c diamide. Cobyrinate + 2 L-Glutamine + 2 ATP + 2 H2O <=> Cob(II)yrinate a,c diamide + 2 L-Glutamate + 2 ADP + 2 Orthophosphate (R05815, EC 6.3.5.11). Catalysed by cobyrinic acid a,c-diamide synthase: ACIU1J_20560.

[Cobalamin biosynthesis, aerobic, uroporphyrinogen III => precorrin 2 => cobyrinate a,c-diamide (module M00925, partly present)]
Step 1: Uroporphyrinogen III => Precorrin 2. Reaction R03194 (cobA), as in step 1 of module M00924.
Step 2: Precorrin 2 => Precorrin 3A. S-Adenosyl-L-methionine + Precorrin 2 <=> S-Adenosyl-L-homocysteine + Precorrin 3A + H+ (R03948, EC 2.1.1.130). Catalysed by precorrin-2/cobalt-factor-2 C20-methyltransferase: ACIU1J_20600.
Step 3: Precorrin 3A => Precorrin 3B. Reaction R05217. No gene is listed for this step.
Step 4: Precorrin 3B => Precorrin 4. S-Adenosyl-L-methionine + Precorrin 3B <=> S-Adenosyl-L-homocysteine + Precorrin 4 (R05180, EC 2.1.1.131). Catalysed by precorrin-3B C17-methyltransferase / cobalt-factor III methyltransferase: cobJ.
Step 5: Precorrin 4 => Precorrin 5. S-Adenosyl-L-methionine + Precorrin 4 <=> S-Adenosyl-L-homocysteine + Precorrin 5 (R05181, EC 2.1.1.133). Catalysed by precorrin-4/cobalt-precorrin-4 C11-methyltransferase: cobM.
Step 6: Precorrin 5 => Precorrin 6X. Reaction R05219. No gene is listed for this step.
Step 7: Precorrin 6X => Precorrin 6Y. Precorrin 6Y + NADP+ <=> Precorrin 6X + NADPH + H+ (R05150, EC 1.3.1.54). Catalysed by precorrin-6A/cobalt-precorrin-6A reductase: ACIU1J_20590.
Step 8: Precorrin 6Y => Precorrin 8X. 2 S-Adenosyl-L-methionine + Precorrin 6Y <=> 2 S-Adenosyl-L-homocysteine + Precorrin 8X + CO2 (R05149, EC 2.1.1.132). Catalysed by precorrin-6B C5,15-methyltransferase / cobalt-precorrin-6B C5,C15-methyltransferase: cbiE.
Step 9: Precorrin 8X <=> Hydrogenobyrinate (R05177, EC 5.4.99.61). Catalysed by precorrin-8X/cobalt-precorrin-8 methylmutase: ACIU1J_20605.
Step 10: Hydrogenobyrinate => Hydrogenobyrinate a,c diamide. Hydrogenobyrinate + 2 L-Glutamine + 2 ATP + 2 H2O <=> Hydrogenobyrinate a,c diamide + 2 Orthophosphate + 2 L-Glutamate + 2 ADP (R05224, EC 6.3.5.9). Catalysed by cobyrinic acid a,c-diamide synthase: ACIU1J_20560.
Step 11: Hydrogenobyrinate a,c diamide => Cob(II)yrinate a,c diamide. Hydrogenobyrinate a,c diamide + Cobalt ion + ATP + H2O <=> Cob(II)yrinate a,c diamide + Orthophosphate + ADP + H+ (R05227, EC 6.6.1.2). Catalysed by cobaltochelatase CobS: cobS (ACIU1J_07860).

[Riboflavin biosynthesis, plants and bacteria, GTP => riboflavin/FMN/FAD (module M00125, partly present)]
Step 1: GTP => 2,5-Diamino-6-(5-phospho-D-ribosylamino)pyrimidin-4(3H)-one. GTP + 4 H2O <=> Formate + 2,5-Diamino-6-(5-phospho-D-ribosylamino)pyrimidin-4(3H)-one + 2 Orthophosphate (R00425, EC 3.5.4.25). Catalysed by GTP cyclohydrolase II: ribA (ACIU1J_11855); 3,4-dihydroxy 2-butanone 4-phosphate synthase / GTP cyclohydrolase II: ribB (ACIU1J_06890).
Step 2: 2,5-Diamino-6-(5-phospho-D-ribosylamino)pyrimidin-4(3H)-one => 5-Amino-6-(5'-phosphoribosylamino)uracil. 2,5-Diamino-6-(5-phospho-D-ribosylamino)pyrimidin-4(3H)-one + H2O <=> 5-Amino-6-(5'-phosphoribosylamino)uracil + Ammonia (R03459, EC 3.5.4.26). Catalysed by diaminohydroxyphosphoribosylaminopyrimidine deaminase / 5-amino-6-(5-phosphoribosylamino)uracil reductase: ribD (ACIU1J_06900).
Step 3: 5-Amino-6-(5'-phosphoribosylamino)uracil => 5-Amino-6-(5'-phospho-D-ribitylamino)uracil. 5-Amino-6-(5'-phospho-D-ribitylamino)uracil + NADP+ <=> 5-Amino-6-(5'-phosphoribosylamino)uracil + NADPH + H+ (R03458, EC 1.1.1.193). Catalysed by diaminohydroxyphosphoribosylaminopyrimidine deaminase / 5-amino-6-(5-phosphoribosylamino)uracil reductase: ribD.
Step 4: 5-Amino-6-(5'-phospho-D-ribitylamino)uracil => 5-Amino-6-(1-D-ribitylamino)uracil. Reaction R07280. No gene is listed for this step.
Step 5: New starting compound: D-Ribulose 5-phosphate => L-3,4-Dihydroxybutan-2-one 4-phosphate. D-Ribulose 5-phosphate <=> L-3,4-Dihydroxybutan-2-one 4-phosphate + Formate (R07281, EC 4.1.99.12). Catalysed by 3,4-dihydroxy 2-butanone 4-phosphate synthase: ribB (ACIU1J_20260); 3,4-dihydroxy 2-butanone 4-phosphate synthase / GTP cyclohydrolase II: ribB.
Step 6: 5-Amino-6-(1-D-ribitylamino)uracil + L-3,4-Dihydroxybutan-2-one 4-phosphate => 6,7-Dimethyl-8-(D-ribityl)lumazine. 5-Amino-6-(1-D-ribitylamino)uracil + L-3,4-Dihydroxybutan-2-one 4-phosphate <=> 6,7-Dimethyl-8-(D-ribityl)lumazine + 2 H2O + Orthophosphate (R04457, EC 2.5.1.78). Catalysed by 6,7-dimethyl-8-ribityllumazine synthase: ACIU1J_06885, ACIU1J_18535.
Step 7: 6,7-Dimethyl-8-(D-ribityl)lumazine => Riboflavin. 2 6,7-Dimethyl-8-(D-ribityl)lumazine <=> Riboflavin + 5-Amino-6-(1-D-ribitylamino)uracil (R00066, EC 2.5.1.9). Catalysed by riboflavin synthase: ACIU1J_06895.
Step 8: Riboflavin => FMN. ATP + Riboflavin <=> ADP + FMN (R00549, EC 2.7.1.26). Catalysed by riboflavin kinase / FMN adenylyltransferase: ACIU1J_09570.
Step 9: FMN => FAD. ATP + FMN <=> Diphosphate + FAD (R00161, EC 2.7.7.2). Catalysed by riboflavin kinase / FMN adenylyltransferase: ACIU1J_09570.

[Pimeloyl-ACP biosynthesis, BioC-BioH pathway, malonyl-ACP => pimeloyl-ACP (module M00572, partly present)]
Step 1: Malonyl-[acyl-carrier protein] => Malonyl-[acp] methyl ester. Reaction R09543. No gene is listed for this step.
Step 2: Malonyl-[acp] methyl ester => 3-Ketoglutaryl-[acp] methyl ester. Malonyl-[acp] methyl ester + Malonyl-[acyl-carrier protein] <=> 3-Ketoglutaryl-[acp] methyl ester + CO2 + Acyl-carrier protein (R10115, EC 2.3.1.179, 2.3.1.41). Catalysed by 3-oxoacyl-[acyl-carrier-protein] synthase I: ACIU1J_08140; 3-oxoacyl-[acyl-carrier-protein] synthase II: fabF (ACIU1J_02940), ACIU1J_08125, fabF (ACIU1J_11390).
Step 3: 3-Ketoglutaryl-[acp] methyl ester => 3-Hydroxyglutaryl-[acp] methyl ester. 3-Ketoglutaryl-[acp] methyl ester + NADPH + H+ <=> 3-Hydroxyglutaryl-[acp] methyl ester + NADP+ (R10116, EC 1.1.1.100). Catalysed by 3-oxoacyl-[acyl-carrier protein] reductase: fabG (ACIU1J_02930), ACIU1J_04190, ACIU1J_08130, ACIU1J_14900, ACIU1J_15620, ACIU1J_16255, ACIU1J_22340, ACIU1J_24895, ACIU1J_25175, ACIU1J_25800, ACIU1J_29065.
Step 4: 3-Hydroxyglutaryl-[acp] methyl ester => Enoylglutaryl-[acp] methyl ester. 3-Hydroxyglutaryl-[acp] methyl ester <=> Enoylglutaryl-[acp] methyl ester + H2O (R10117, EC 4.2.1.59). Catalysed by 3-hydroxyacyl-[acyl-carrier-protein] dehydratase: fabZ (ACIU1J_05040).
Step 5: Enoylglutaryl-[acp] methyl ester => Glutaryl-[acp] methyl ester. Enoylglutaryl-[acp] methyl ester + NADPH + H+ <=> Glutaryl-[acp] methyl ester + NADP+ (R10118, EC 1.3.1.10). Catalysed by enoyl-[acyl-carrier protein] reductase I: fabI (ACIU1J_02730), fabI (ACIU1J_07155).
Step 6: Glutaryl-[acp] methyl ester => 3-Ketopimeloyl-[acp] methyl ester. Glutaryl-[acp] methyl ester + Malonyl-[acyl-carrier protein] <=> 3-Ketopimeloyl-[acp] methyl ester + CO2 + Acyl-carrier protein (R10119, EC 2.3.1.179, 2.3.1.41). Catalysed by 3-oxoacyl-[acyl-carrier-protein] synthase I: ACIU1J_08140; 3-oxoacyl-[acyl-carrier-protein] synthase II: fabF, ACIU1J_08125.
Step 7: 3-Ketopimeloyl-[acp] methyl ester => 3-Hydroxypimeloyl-[acp] methyl ester. 3-Ketopimeloyl-[acp] methyl ester + NADPH + H+ <=> 3-Hydroxypimeloyl-[acp] methyl ester + NADP+ (R10120, EC 1.1.1.100). Catalysed by 3-oxoacyl-[acyl-carrier protein] reductase: fabG, ACIU1J_04190, ACIU1J_08130, ACIU1J_14900, ACIU1J_15620, ACIU1J_16255, ACIU1J_22340, ACIU1J_24895, ACIU1J_25175, ACIU1J_25800, ACIU1J_29065.
Step 8: 3-Hydroxypimeloyl-[acp] methyl ester => Enoylpimeloyl-[acp] methyl ester. 3-Hydroxypimeloyl-[acp] methyl ester <=> Enoylpimeloyl-[acp] methyl ester + H2O (R10121, EC 4.2.1.59). Catalysed by 3-hydroxyacyl-[acyl-carrier-protein] dehydratase: fabZ.
Step 9: Enoylpimeloyl-[acp] methyl ester => Pimeloyl-[acyl-carrier protein] methyl ester. Enoylpimeloyl-[acp] methyl ester + NADPH + H+ <=> Pimeloyl-[acyl-carrier protein] methyl ester + NADP+ (R10122, EC 1.3.1.10). Catalysed by enoyl-[acyl-carrier protein] reductase I: fabI.
Step 10: Pimeloyl-[acyl-carrier protein] methyl ester => Pimeloyl-[acyl-carrier protein]. Reaction R09725. No gene is listed for this step.

[Ubiquinone biosynthesis, prokaryotes, chorismate (+ polyprenyl-PP) => ubiquinol (module M00117, partly present)]
Step 1: Chorismate <=> 4-Hydroxybenzoate. Reaction R01302. No gene is listed for this step.
Step 2: 4-Hydroxybenzoate + all-trans-Polyprenyl diphosphate => 4-Hydroxy-3-polyprenylbenzoate. all-trans-Polyprenyl diphosphate + 4-Hydroxybenzoate <=> 4-Hydroxy-3-polyprenylbenzoate + Diphosphate (R05000, EC 2.5.1.39). Catalysed by 4-hydroxybenzoate polyprenyltransferase: ubiA (ACIU1J_13585).
Step 3: 4-Hydroxy-3-polyprenylbenzoate => 2-Polyprenylphenol. 2-Polyprenylphenol + CO2 <=> 4-Hydroxy-3-polyprenylbenzoate (R04985, EC 4.1.1.98). Catalysed by 4-hydroxy-3-polyprenylbenzoate decarboxylase: ACIU1J_13570; flavin prenyltransferase: ACIU1J_14330.
Step 4: 2-Polyprenylphenol => 2-Polyprenyl-6-hydroxyphenol. Reaction R08768. No gene is listed for this step.
Step 5: 2-Polyprenyl-6-hydroxyphenol => 2-Polyprenyl-6-methoxyphenol. 2-Polyprenyl-6-hydroxyphenol + S-Adenosyl-L-methionine <=> 2-Polyprenyl-6-methoxyphenol + S-Adenosyl-L-homocysteine (R08769, EC 2.1.1.222). Catalysed by 2-polyprenyl-6-hydroxyphenyl methylase / 3-demethylubiquinone-9 3-methyltransferase: ubiG (ACIU1J_12485).
